AGORA2 Cutibacterium acnes HL053PA1: Pentose phosphate pathway
Organism: Cutibacterium acnes HL053PA1
22 reactions and 30 genes.

- D-Arabinose <=> D-ribulose in the cytosol. arabinose isomerase (EC 5.3.1.3), no gene assigned.
- ATP + D-ribulose => ADP + H+ + D-ribulose 5-phosphate(2-) in the cytosol. D-Ribulokinase (EC 2.7.1.47), no gene assigned.
- D-ribulose 5-phosphate(2-) <=> D-xylulose 5-phosphate(2-) in the cytosol. Ribulose 5-Phosphate 3-Epimerase (EC 5.1.3.1), encoded by WP_002516775.1 or HMPREF9564_RS01645. KEGG R01529; MetaNetX MNXR104083.
- H+ + Thiamine diphosphate + D-xylulose 5-phosphate(2-) <=> alpha,beta-Dihydroxyethyl-ThDP + Glyceraldehyde 3-phosphate in the cytosol. D-xylulose-5-phosphate:thiamin diphosphate glycolaldehydetransferase, encoded by WP_002518991.1.
- 2-deoxy-D-ribose 5-phosphate(2-) <=> Acetaldehyde + Glyceraldehyde 3-phosphate in the cytosol. 2-Deoxy-D-ribose-5-phosphate acetaldehyde-lyase (EC 4.1.2.4), encoded by HMPREF9564_RS09555 or HMPREF9564_RS01560 or WP_002520053.1. MetaNetX MNXR50871.
- 2-Dehydro-3-deoxy-D-gluconate 6-phosphate <=> Glyceraldehyde 3-phosphate + Pyruvate in the cytosol. 2-dehydro-3-deoxy-D-gluconate-6-phosphate (EC 4.1.2.14), encoded by 765066.3.500_1.peg or 765066.3.776_1.peg. MetaNetX MNXR55318.
- Glyceraldehyde 3-phosphate + Sedoheptulose 7-phosphate <=> D-Erythrose 4-phosphate + D-Fructose 6-phosphate in the cytosol. Transaldolase (EC 2.2.1.2), encoded by 765066.3.694_41.peg. KEGG R01827; MetaNetX MNXR104715.
- Sedoheptulose 1,7-bisphosphate <=> Dihydroxyacetone phosphate + D-Erythrose 4-phosphate in the cytosol. Sedoheptulose 1,7-bisphosphate D-glyceraldehyde-3-phosphate-lyase (EC 4.1.2.13), encoded by HMPREF9564_RS09715 or HMPREF9564_RS09655. MetaNetX MNXR2186.
- D-Erythrose 4-phosphate + D-xylulose 5-phosphate(2-) <=> D-Fructose 6-phosphate + Glyceraldehyde 3-phosphate in the cytosol. Transketolase (EC 2.2.1.1), encoded by 765066.3.109_42.peg. KEGG R01830; MetaNetX MNXR104869.
- alpha-D-Ribose 5-phosphate + D-xylulose 5-phosphate(2-) <=> Glyceraldehyde 3-phosphate + Sedoheptulose 7-phosphate in the cytosol. Transketolase (EC 2.2.1.1), encoded by 765066.3.109_42.peg. MetaNetX MNXR104868.
- ATP + Sedoheptulose 7-phosphate => ADP + H+ + Sedoheptulose 1,7-bisphosphate in the cytosol. ATPSedoheptulose 7-phosphate 1-phosphotransferase (EC 2.7.1.11), encoded by WP_002519750.1 or WP_015588616.1 or HMPREF9564_RS10395. MetaNetX MNXR4174.
- alpha-D-Ribose 5-phosphate <=> D-ribulose 5-phosphate(2-) in the cytosol. Ribose-5-Phosphate Isomerase (EC 5.3.1.6), encoded by 765066.3.1085_40.peg. MetaNetX MNXR104084.
- ATP + 2-deoxy-D-ribose => 2-deoxy-D-ribose 5-phosphate(2-) + ADP + H+ in the cytosol. Deoxyribokinase (EC 2.7.1.15), encoded by HMPREF9564_RS01575 or HMPREF9564_RS10755 or WP_002516803.1 or WP_002519790.1. Rhea 30874; KEGG R02750; MetaNetX MNXR97781.
- beta-D-glucose 6-phosphate + NADP+ <=> 6-phospho-D-glucono-1,5-lactone + H+ + NADPH in the cytosol. beta-D-Glucose-6-phosphateNADP+ 1-oxoreductase (EC 1.1.1.49), encoded by 765066.3.1118_46.peg. MetaNetX MNXR2456.
- 6-phospho-D-glucono-1,5-lactone + H2O => 6-Phospho-D-gluconate + H+ in the cytosol. 6-Phosphogluconolactonase (EC 3.1.1.31), encoded by 765066.3.1116_31.peg. Rhea 12559; KEGG R02035; MetaNetX MNXR102539.
- 6-Phospho-D-gluconate + NADP+ => CO2 + NADPH + D-ribulose 5-phosphate(2-) in the cytosol. Phosphogluconate Dehydrogenase (EC 1.1.1.351, 1.1.1.44), encoded by 765066.3.1079_18.peg. Rhea 10119; KEGG R01528; MetaNetX MNXR100389.
- D-Glucose 6-phosphate + NADP+ => 6-phospho-D-glucono-1,5-lactone + H+ + NADPH in the cytosol. glucose 6-phosphate dehydrogenase, encoded by 765066.3.1118_46.peg.
- Sedoheptulose + ATP <=> Sedoheptulose 1-phosphate + ADP + H+ in the cytosol. ATP:Sedoheptulose 1-Phosphotransferase (EC 2.7.1.3), encoded by HMPREF9564_RS00880. KEGG R03819.
- ATP + D-ribose => ADP + H+ + alpha-D-Ribose 5-phosphate in the cytosol. Ribokinase (EC 2.7.1.15), encoded by WP_002516803.1 or WP_002519790.1 or HMPREF9564_RS01575 or HMPREF9564_RS10755. MetaNetX MNXR103431.
- ATP + alpha-D-Ribose 5-phosphate <=> AMP + H+ + 5-Phospho-alpha-D-ribose 1-diphosphate in the cytosol. Phosphoribosylpyrophosphate Synthetase (EC 2.7.6.1), encoded by WP_002513271.1 or HMPREF9564_RS08665. MetaNetX MNXR103215.
- ATP + L-Ribulose => ADP + H+ + L-Ribulose 5-phosphate in the cytosol. L-ribulokinase (L-ribulose) (EC 2.7.1.16), encoded by WP_002522458.1 or HMPREF9564_RS10985 or HMPREF9564_RS10995. MetaNetX MNXR5448.
- ATP + D-xylulose => ADP + H+ + D-xylulose 5-phosphate(2-) in the cytosol. Xylulokinase (EC 2.7.1.17), encoded by WP_002519769.1. KEGG R01639; MetaNetX MNXR105255.